A KEGG organism pathway
Organism: Haloplanus rubicundus CBA1113 (Prokaryotes > Archaea > Methanobacteriota > Haloplanus)
Genes are placed on KEGG's reference pathway by orthology. The organism may not use every step.

## Interactions and regulation (reference wiring, genes placed by orthology)
- Key: -> activation, -| inhibition, => induced expression, =| repressed expression, --- binding, -+- dissociation, ..> indirect effect, -/- lost interaction, ... state change.
- DU500_16145 [MMAB] -> Cob(II)alamin (binding/association)
- Cobamide coenzyme --- DU500_09400 [MMAA]

## Genes
- DU500_16145: cob(I)yrinic acid a,c-diamide adenosyltransferase [K00798; EC 2.5.1.17]
- DU500_09400: methylmalonyl Co-A mutase-associated GTPase MeaB [K07588; EC 3.6.5.-]

Name of this pathway: Cobalamin transport and metabolism - Haloplanus rubicundus CBA1113
KEGG pathway haj04980
Class: Organismal Systems > Digestive system
